Oxidative Phosphorilation in an organism or community that the file does not name
Subsystem of model_Cauris2020 (icakin/Candidas), a genome-scale metabolic model of an organism or community that the file does not name. It holds 10 reactions and 18 genes.

1. Diphosphate + H2O => 2 Orthophosphate, EC 3.6.1.1
   C00013_Diphosphate + C00001 => 2 C00009_Orthophosphate  (cytoplasmic)
   Genes: XP_025340002.1 or XP_025341681.1 or XP_025342527.1 or XP_025342822.1 or XP_025343724.1 or XP_025344566.1

2. Orthophosphate (cyto) <=> Orthophosphate (mito)
   C00009_Orthophosphate [cytoplasmic] <=> C00009_Orthophosphate [mitochondria]

3. Orthophosphate (mito) + ADP (mito) + 3 H+ (cyto) <=> ATP (mito) + H2O (mito) + 3 H+ (mito), EC 7.1.1.2
   C00008_ADP [mitochondria] + 3 C00080_H+ [cytoplasmic] + C00009_Orthophosphate [mitochondria] <=> C00002_ATP [mitochondria] + C00001 [mitochondria] + 3 C00080_H+ [mitochondria]
   Genes: XP_025340306.1 or XP_025340447.1 or XP_025340557.1 or XP_025340818.1 or XP_025341271.1 or XP_025343428.1 or XP_025344565.1

4. Diphosphate + H2O => 2 Orthophosphate, EC 3.6.1.1
   C00001 + C00013_Diphosphate => 2 C00009_Orthophosphate  (mitochondria)
   Genes: XP_025340002.1 or XP_025341681.1 or XP_025342527.1 or XP_025342822.1 or XP_025343724.1 or XP_025344566.1

5. 3 ATP (mito) + ADP (cyto) + H+ (cyto) <=> 3 ATP (cyto) + ADP (mito) + H+ (mito)
   3 C00002_ATP [mitochondria] + C00008_ADP [cytoplasmic] + C00080_H+ [cytoplasmic] <=> C00008_ADP [mitochondria] + 3 C00002_ATP [cytoplasmic] + C00080_H+ [mitochondria]

6. Oxygen + 4 Ferrocytochrome c + 6 H+ => 4 Ferricytochrome c + 2 H2O + 6 H+
   4 C00126_Ferrocytochrome c [mitochondria] + C00007_Oxygen [mitochondria] + 6 C00080_H+ [mitochondria] => 2 C00001 [mitochondria] + 4 C00125_Ferricytochrome c [mitochondria] + 6 C00080_H+ [cytoplasmic]

7. Ubiquinone-9 + NADH + H+ => NAD+ + Ubiquinol-9, EC 7.1.1.2
   C00004_NADH [cytoplasmic] + C00080_H+ [cytoplasmic] + C01967_Ubiquinone-9 [mitochondria] => C00003_NAD+ [cytoplasmic] + M8428_Ubiquinol-9 [mitochondria]
   Genes: XP_025340306.1 or XP_025340447.1 or XP_025340557.1 or XP_025340818.1 or XP_025341271.1 or XP_025343428.1 or XP_025344565.1

8. Ubiquinone-9 + Succinate <=> Ubiquinol-9 + Fumarate
   C00042_Succinate + C01967_Ubiquinone-9 <=> C00122_Fumarate + M8428_Ubiquinol-9  (mitochondria)
   Genes: XP_025339942.1 or XP_025340009.1 or XP_025341211.1 or XP_025342135.1 or XP_025342953.1

9. 1.5 H+ (cyto) + 2 Ferricytochrome c (mito) + Ubiquinol-9 (mito) => Ubiquinone-9 (mito) + 1.5 H+ (mito) + 2 Ferrocytochrome c (mito), EC 7.1.1.2
   2 C00125_Ferricytochrome c [mitochondria] + 1.5 C00080_H+ [cytoplasmic] + M8428_Ubiquinol-9 [mitochondria] => 2 C00126_Ferrocytochrome c [mitochondria] + 1.5 C00080_H+ [mitochondria] + C01967_Ubiquinone-9 [mitochondria]
   Genes: XP_025340306.1 or XP_025340447.1 or XP_025340557.1 or XP_025340818.1 or XP_025341271.1 or XP_025343428.1 or XP_025344565.1

10. Ubiquinone-9 + NADH + H+ => NAD+ + Ubiquinol-9, EC 7.1.1.2
   C00080_H+ + C01967_Ubiquinone-9 + C00004_NADH => C00003_NAD+ + M8428_Ubiquinol-9  (mitochondria)
   Genes: XP_025340306.1 or XP_025340447.1 or XP_025340557.1 or XP_025340818.1 or XP_025341271.1 or XP_025343428.1 or XP_025344565.1